Pathway: Biosynthesis of secondary metabolites - Leclercia sp. W6 (part 1 of 3)
KEGG pathway ley01110
Organism: Leclercia sp. W6 (Prokaryotes > Bacteria > Enterobacteria > Leclercia)
Genes are placed on KEGG's reference pathway by orthology. The organism may not use every step.
Class: Pathway map

Valine/isoleucine biosynthesis, pyruvate => valine / 2-oxobutanoate => isoleucine (module M00019, complete in this genome):
1) Pyruvate <=> (S)-2-Acetolactate. (S)-2-Acetolactate + CO2 <=> 2 Pyruvate (R00226, EC 2.2.1.6). Catalysed by acetolactate synthase I/II/III large subunit: DVA43_14105, DVA43_17735, DVA43_18720, DVA43_22595; acetolactate synthase I/III small subunit: DVA43_14100, DVA43_17730; acetolactate synthase II small subunit: DVA43_18725.
2) (S)-2-Acetolactate <=> 3-Hydroxy-3-methyl-2-oxobutanoic acid (R05071, EC 1.1.1.86). Catalysed by ketol-acid reductoisomerase: DVA43_18750.
3) 3-Hydroxy-3-methyl-2-oxobutanoic acid <=> (R)-2,3-Dihydroxy-3-methylbutanoate. (R)-2,3-Dihydroxy-3-methylbutanoate + NADP+ <=> 3-Hydroxy-3-methyl-2-oxobutanoic acid + NADPH + H+ (R04440, EC 1.1.1.86). Catalysed by ketol-acid reductoisomerase: DVA43_18750.
* Alternative to steps 2-3: (S)-2-Acetolactate => (R)-2,3-Dihydroxy-3-methylbutanoate. (R)-2,3-Dihydroxy-3-methylbutanoate + NADP+ <=> (S)-2-Acetolactate + NADPH + H+ (R04439, EC 1.1.1.86). Catalysed by ketol-acid reductoisomerase: DVA43_18750.
4) (R)-2,3-Dihydroxy-3-methylbutanoate <=> 3-Methyl-2-oxobutanoic acid. (R)-2,3-Dihydroxy-3-methylbutanoate <=> 3-Methyl-2-oxobutanoic acid + H2O (R04441, EC 4.2.1.9). Catalysed by dihydroxy-acid dehydratase: DVA43_18735.
5) 3-Methyl-2-oxobutanoic acid <=> L-Valine. L-Valine + 2-Oxoglutarate <=> 3-Methyl-2-oxobutanoic acid + L-Glutamate (R01214, EC 2.6.1.42). Catalysed by branched-chain amino acid aminotransferase: ilvE (DVA43_18730).
6) New starting compound: 2-Oxobutanoate <=> (S)-2-Aceto-2-hydroxybutanoate. Pyruvate + 2-Oxobutanoate <=> (S)-2-Aceto-2-hydroxybutanoate + CO2 (R08648, EC 2.2.1.6). Catalysed by acetolactate synthase I/II/III large subunit: DVA43_14105, DVA43_17735, DVA43_18720, DVA43_22595; acetolactate synthase I/III small subunit: DVA43_14100, DVA43_17730; acetolactate synthase II small subunit: DVA43_18725.
7) (S)-2-Aceto-2-hydroxybutanoate <=> (R)-3-Hydroxy-3-methyl-2-oxopentanoate (R05069, EC 1.1.1.86). Catalysed by ketol-acid reductoisomerase: DVA43_18750.
8) (R)-3-Hydroxy-3-methyl-2-oxopentanoate <=> (R)-2,3-Dihydroxy-3-methylpentanoate. (R)-2,3-Dihydroxy-3-methylpentanoate + NADP+ <=> (R)-3-Hydroxy-3-methyl-2-oxopentanoate + NADPH + H+ (R05068, EC 1.1.1.86). Catalysed by ketol-acid reductoisomerase: DVA43_18750.
9) (R)-2,3-Dihydroxy-3-methylpentanoate <=> (S)-3-Methyl-2-oxopentanoic acid. (R)-2,3-Dihydroxy-3-methylpentanoate <=> (S)-3-Methyl-2-oxopentanoic acid + H2O (R05070, EC 4.2.1.9). Catalysed by dihydroxy-acid dehydratase: DVA43_18735.
10) (S)-3-Methyl-2-oxopentanoic acid <=> L-Isoleucine. L-Isoleucine + 2-Oxoglutarate <=> (S)-3-Methyl-2-oxopentanoic acid + L-Glutamate (R02199, EC 2.6.1.42). Catalysed by branched-chain amino acid aminotransferase: ilvE.

Histidine biosynthesis, PRPP => histidine (module M00026, complete in this genome):
1) 5-Phospho-alpha-D-ribose 1-diphosphate <=> 1-(5-Phospho-D-ribosyl)-ATP. 1-(5-Phospho-D-ribosyl)-ATP + Diphosphate <=> ATP + 5-Phospho-alpha-D-ribose 1-diphosphate (R01071, EC 2.4.2.17). Catalysed by ATP phosphoribosyltransferase: DVA43_02910.
2) 1-(5-Phospho-D-ribosyl)-ATP <=> Phosphoribosyl-AMP. 1-(5-Phospho-D-ribosyl)-ATP + H2O <=> Phosphoribosyl-AMP + Diphosphate (R04035, EC 3.6.1.31). Catalysed by phosphoribosyl-AMP cyclohydrolase / phosphoribosyl-ATP pyrophosphohydrolase: DVA43_02875.
3) Phosphoribosyl-AMP <=> 5-(5-Phospho-D-ribosylaminoformimino)-1-(5-phosphoribosyl)-imidazole-4-carboxamide. Phosphoribosyl-AMP + H2O <=> 5-(5-Phospho-D-ribosylaminoformimino)-1-(5-phosphoribosyl)-imidazole-4-carboxamide (R04037, EC 3.5.4.19). Catalysed by phosphoribosyl-AMP cyclohydrolase / phosphoribosyl-ATP pyrophosphohydrolase: DVA43_02875.
4) 5-(5-Phospho-D-ribosylaminoformimino)-1-(5-phosphoribosyl)-imidazole-4-carboxamide <=> N-(5'-Phospho-D-1'-ribulosylformimino)-5-amino-1-(5''-phospho-D-ribosyl)-4-imidazolecarboxamide (R04640, EC 5.3.1.16). Catalysed by phosphoribosylformimino-5-aminoimidazole carboxamide ribotide isomerase: hisA (DVA43_02885).
5) N-(5'-Phospho-D-1'-ribulosylformimino)-5-amino-1-(5''-phospho-D-ribosyl)-4-imidazolecarboxamide <=> D-erythro-1-(Imidazol-4-yl)glycerol 3-phosphate. N-(5'-Phospho-D-1'-ribulosylformimino)-5-amino-1-(5''-phospho-D-ribosyl)-4-imidazolecarboxamide + L-Glutamine <=> D-erythro-1-(Imidazol-4-yl)glycerol 3-phosphate + 1-(5'-Phosphoribosyl)-5-amino-4-imidazolecarboxamide + L-Glutamate (R04558, EC 4.3.2.10). Catalysed by imidazole glycerol-phosphate synthase subunit HisF: hisF (DVA43_02880); imidazole glycerol-phosphate synthase subunit HisH: hisH (DVA43_02890).
6) D-erythro-1-(Imidazol-4-yl)glycerol 3-phosphate <=> 3-(Imidazol-4-yl)-2-oxopropyl phosphate. D-erythro-1-(Imidazol-4-yl)glycerol 3-phosphate <=> 3-(Imidazol-4-yl)-2-oxopropyl phosphate + H2O (R03457, EC 4.2.1.19). Catalysed by imidazoleglycerol-phosphate dehydratase / histidinol-phosphatase: DVA43_02895.
7) 3-(Imidazol-4-yl)-2-oxopropyl phosphate <=> L-Histidinol phosphate. L-Histidinol phosphate + 2-Oxoglutarate <=> 3-(Imidazol-4-yl)-2-oxopropyl phosphate + L-Glutamate (R03243, EC 2.6.1.9). Catalysed by histidinol-phosphate aminotransferase: DVA43_02900.
8) L-Histidinol phosphate <=> L-Histidinol. L-Histidinol phosphate + H2O <=> L-Histidinol + Orthophosphate (R03013, EC 3.1.3.15). Catalysed by imidazoleglycerol-phosphate dehydratase / histidinol-phosphatase: DVA43_02895.
9) L-Histidinol <=> L-Histidinal. L-Histidinol + NAD+ <=> L-Histidinal + NADH + H+ (R03012, EC 1.1.1.23). Catalysed by histidinol dehydrogenase: hisD (DVA43_02905).
10) L-Histidinal <=> L-Histidine. L-Histidinal + H2O + NAD+ <=> L-Histidine + NADH + H+ (R01163, EC 1.1.1.23). Catalysed by histidinol dehydrogenase: hisD.

Menaquinone biosynthesis, chorismate (+ polyprenyl-PP) => menaquinol (module M00116, complete in this genome):
1) Chorismate <=> Isochorismate (R01717, EC 5.4.4.2). Catalysed by isochorismate synthase: DVA43_11860; menaquinone-specific isochorismate synthase: DVA43_01785.
2) Isochorismate <=> 2-Succinyl-5-enolpyruvyl-6-hydroxy-3-cyclohexene-1-carboxylate. Isochorismate + 2-Oxoglutarate <=> 2-Succinyl-5-enolpyruvyl-6-hydroxy-3-cyclohexene-1-carboxylate + CO2 (R08165, EC 2.2.1.9). Catalysed by 2-succinyl-5-enolpyruvyl-6-hydroxy-3-cyclohexene-1-carboxylate synthase: DVA43_01790.
3) 2-Succinyl-5-enolpyruvyl-6-hydroxy-3-cyclohexene-1-carboxylate <=> (1R,6R)-6-Hydroxy-2-succinylcyclohexa-2,4-diene-1-carboxylate. 2-Succinyl-5-enolpyruvyl-6-hydroxy-3-cyclohexene-1-carboxylate <=> (1R,6R)-6-Hydroxy-2-succinylcyclohexa-2,4-diene-1-carboxylate + Pyruvate (R08166, EC 4.2.99.20). Catalysed by 2-succinyl-6-hydroxy-2,4-cyclohexadiene-1-carboxylate synthase: DVA43_01795.
4) (1R,6R)-6-Hydroxy-2-succinylcyclohexa-2,4-diene-1-carboxylate <=> 2-Succinylbenzoate. 2-Succinylbenzoate + H2O <=> (1R,6R)-6-Hydroxy-2-succinylcyclohexa-2,4-diene-1-carboxylate (R04031, EC 4.2.1.113). Catalysed by o-succinylbenzoate synthase: DVA43_01805.
5) 2-Succinylbenzoate <=> 2-Succinylbenzoyl-CoA. ATP + 2-Succinylbenzoate + CoA <=> AMP + Diphosphate + 2-Succinylbenzoyl-CoA (R04030, EC 6.2.1.26). Catalysed by o-succinylbenzoate---CoA ligase: DVA43_01810.
6) 2-Succinylbenzoyl-CoA <=> 1,4-Dihydroxy-2-naphthoyl-CoA. 2-Succinylbenzoyl-CoA <=> 1,4-Dihydroxy-2-naphthoyl-CoA + H2O (R07263, EC 4.1.3.36). Catalysed by naphthoate synthase: DVA43_01800.
7) 1,4-Dihydroxy-2-naphthoyl-CoA <=> 1,4-Dihydroxy-2-naphthoate. 1,4-Dihydroxy-2-naphthoyl-CoA + H2O <=> 1,4-Dihydroxy-2-naphthoate + CoA (R07262, EC 3.1.2.28). Catalysed by 1,4-dihydroxy-2-naphthoyl-CoA hydrolase: DVA43_08080.
8) 1,4-Dihydroxy-2-naphthoate + all-trans-Polyprenyl diphosphate <=> Demethylmenaquinol. all-trans-Polyprenyl diphosphate + 1,4-Dihydroxy-2-naphthoate <=> Demethylmenaquinol + Diphosphate + CO2 (R10757, EC 2.5.1.74). Catalysed by 1,4-dihydroxy-2-naphthoate polyprenyltransferase: DVA43_18525.
9) Demethylmenaquinol <=> Menaquinol. Demethylmenaquinol + S-Adenosyl-L-methionine <=> Menaquinol + S-Adenosyl-L-homocysteine (R09736, EC 2.1.1.163). Catalysed by demethylmenaquinone methyltransferase / 2-methoxy-6-polyprenyl-1,4-benzoquinol methylase: DVA43_19025.

Ubiquinone biosynthesis, prokaryotes, chorismate (+ polyprenyl-PP) => ubiquinol (module M00117, complete in this genome):
1) Chorismate <=> 4-Hydroxybenzoate. 4-Hydroxybenzoate + Pyruvate <=> Chorismate (R01302, EC 4.1.3.40). Catalysed by chorismate lyase: DVA43_16340.
2) 4-Hydroxybenzoate + all-trans-Polyprenyl diphosphate <=> 4-Hydroxy-3-polyprenylbenzoate. all-trans-Polyprenyl diphosphate + 4-Hydroxybenzoate <=> 4-Hydroxy-3-polyprenylbenzoate + Diphosphate (R05000, EC 2.5.1.39). Catalysed by 4-hydroxybenzoate polyprenyltransferase: DVA43_16335.
3) 4-Hydroxy-3-polyprenylbenzoate <=> 2-Polyprenylphenol. 2-Polyprenylphenol + CO2 <=> 4-Hydroxy-3-polyprenylbenzoate (R04985, EC 4.1.1.98). Catalysed by 4-hydroxy-3-polyprenylbenzoate decarboxylase: DVA43_19065; flavin prenyltransferase: DVA43_01585, DVA43_23360.
4) 2-Polyprenylphenol <=> 2-Polyprenyl-6-hydroxyphenol. 2-Polyprenylphenol + NADPH + H+ + Oxygen <=> 2-Polyprenyl-6-hydroxyphenol + NADP+ + H2O (R08768, EC 1.14.13.240). Catalysed by 2-polyprenylphenol 6-hydroxylase: DVA43_22710.
5) 2-Polyprenyl-6-hydroxyphenol <=> 2-Polyprenyl-6-methoxyphenol. 2-Polyprenyl-6-hydroxyphenol + S-Adenosyl-L-methionine <=> 2-Polyprenyl-6-methoxyphenol + S-Adenosyl-L-homocysteine (R08769, EC 2.1.1.222). Catalysed by 2-polyprenyl-6-hydroxyphenyl methylase / 3-demethylubiquinone-9 3-methyltransferase: DVA43_01895.
6) 2-Polyprenyl-6-methoxyphenol <=> 2-Methoxy-6-all-trans-polyprenyl-1,4-benzoquinol. 2-Polyprenyl-6-methoxyphenol + Oxygen <=> 2-Methoxy-6-all-trans-polyprenyl-1,4-benzoquinol + H2O (R12658, EC 1.14.13.-). Catalysed by 2-octaprenyl-6-methoxyphenol hydroxylase: DVA43_22705.
7) 2-Methoxy-6-all-trans-polyprenyl-1,4-benzoquinol <=> 5-Methoxy-2-methyl-3-(all-trans-polyprenyl)benzene-1,4-diol. S-Adenosyl-L-methionine + 2-Methoxy-6-all-trans-polyprenyl-1,4-benzoquinol <=> S-Adenosyl-L-homocysteine + 5-Methoxy-2-methyl-3-(all-trans-polyprenyl)benzene-1,4-diol (R09737, EC 2.1.1.201). Catalysed by demethylmenaquinone methyltransferase / 2-methoxy-6-polyprenyl-1,4-benzoquinol methylase: DVA43_19025.
8) 5-Methoxy-2-methyl-3-(all-trans-polyprenyl)benzene-1,4-diol <=> 3-Demethylubiquinol. 5-Methoxy-2-methyl-3-(all-trans-polyprenyl)benzene-1,4-diol + Reduced acceptor + Oxygen <=> 3-Demethylubiquinol + Acceptor + H2O (R12067, EC 1.14.99.60). Catalysed by 3-demethoxyubiquinol 3-hydroxylase: DVA43_11540.
9) 3-Demethylubiquinol <=> Ubiquinol. S-Adenosyl-L-methionine + 3-Demethylubiquinol <=> S-Adenosyl-L-homocysteine + Ubiquinol (R12657, EC 2.1.1.64). Catalysed by 2-polyprenyl-6-hydroxyphenyl methylase / 3-demethylubiquinone-9 3-methyltransferase: DVA43_01895.

C5 isoprenoid biosynthesis, non-mevalonate pathway (module M00096, complete in this genome):
1) D-Glyceraldehyde 3-phosphate + Pyruvate <=> 1-Deoxy-D-xylulose 5-phosphate. Pyruvate + D-Glyceraldehyde 3-phosphate <=> 1-Deoxy-D-xylulose 5-phosphate + CO2 (R05636, EC 2.2.1.7). Catalysed by 1-deoxy-D-xylulose-5-phosphate synthase: DVA43_12785.
2) 1-Deoxy-D-xylulose 5-phosphate <=> 2-C-Methyl-D-erythritol 4-phosphate. 2-C-Methyl-D-erythritol 4-phosphate + NADP+ <=> 1-Deoxy-D-xylulose 5-phosphate + NADPH + H+ (R05688, EC 1.1.1.267). Catalysed by 1-deoxy-D-xylulose-5-phosphate reductoisomerase: DVA43_13630.
3) 2-C-Methyl-D-erythritol 4-phosphate <=> 4-(Cytidine 5'-diphospho)-2-C-methyl-D-erythritol. 2-C-Methyl-D-erythritol 4-phosphate + CTP <=> 4-(Cytidine 5'-diphospho)-2-C-methyl-D-erythritol + Diphosphate (R05633, EC 2.7.7.60). Catalysed by 2-C-methyl-D-erythritol 4-phosphate cytidylyltransferase: DVA43_23305.
4) 4-(Cytidine 5'-diphospho)-2-C-methyl-D-erythritol <=> 2-Phospho-4-(cytidine 5'-diphospho)-2-C-methyl-D-erythritol. 4-(Cytidine 5'-diphospho)-2-C-methyl-D-erythritol + ATP <=> 2-Phospho-4-(cytidine 5'-diphospho)-2-C-methyl-D-erythritol + ADP (R05634, EC 2.7.1.148). Catalysed by 4-diphosphocytidyl-2-C-methyl-D-erythritol kinase: DVA43_04390.
5) 2-Phospho-4-(cytidine 5'-diphospho)-2-C-methyl-D-erythritol <=> 2-C-Methyl-D-erythritol 2,4-cyclodiphosphate. 2-Phospho-4-(cytidine 5'-diphospho)-2-C-methyl-D-erythritol <=> 2-C-Methyl-D-erythritol 2,4-cyclodiphosphate + CMP (R05637, EC 4.6.1.12). Catalysed by 2-C-methyl-D-erythritol 2,4-cyclodiphosphate synthase: DVA43_23310.
6) 2-C-Methyl-D-erythritol 2,4-cyclodiphosphate <=> 1-Hydroxy-2-methyl-2-butenyl 4-diphosphate. 2-C-Methyl-D-erythritol 2,4-cyclodiphosphate + 2 Reduced ferredoxin <=> 1-Hydroxy-2-methyl-2-butenyl 4-diphosphate + H2O + 2 Oxidized ferredoxin (R08689, EC 1.17.7.1). Catalysed by (E)-4-hydroxy-3-methylbut-2-enyl-diphosphate synthase: DVA43_00580. Alternatively: 1-Hydroxy-2-methyl-2-butenyl 4-diphosphate + H2O + Oxidized flavodoxin <=> 2-C-Methyl-D-erythritol 2,4-cyclodiphosphate + Reduced flavodoxin (R10859, EC 1.17.7.3). Catalysed by (E)-4-hydroxy-3-methylbut-2-enyl-diphosphate synthase: DVA43_00580.
7) 1-Hydroxy-2-methyl-2-butenyl 4-diphosphate <=> Isopentenyl diphosphate. 1-Hydroxy-2-methyl-2-butenyl 4-diphosphate + 2 Reduced ferredoxin + 2 H+ <=> Isopentenyl diphosphate + 2 Oxidized ferredoxin + H2O (R05884, EC 1.17.7.4). Catalysed by 4-hydroxy-3-methylbut-2-en-1-yl diphosphate reductase: DVA43_14300.
8) Isopentenyl diphosphate <=> Dimethylallyl diphosphate (R01123, EC 5.3.3.2). Catalysed by isopentenyl-diphosphate Delta-isomerase: DVA43_10565, DVA43_22805.

Ubiquinone biosynthesis, O2-independent, prokaryotes, chorismate (+ polyprenyl-PP) => ubiquinol (module M00989, complete in this genome):
1) Chorismate <=> 4-Hydroxybenzoate. Reaction R01302 (DVA43_16340), as in step 1 of module M00117.
2) 4-Hydroxybenzoate + all-trans-Polyprenyl diphosphate <=> 4-Hydroxy-3-polyprenylbenzoate. Reaction R05000 (DVA43_16335), as in step 2 of module M00117.
3) 4-Hydroxy-3-polyprenylbenzoate <=> 2-Polyprenylphenol. Reaction R04985 (DVA43_19065, DVA43_01585, DVA43_23360), as in step 3 of module M00117.
4) 2-Polyprenylphenol <=> 2-Polyprenyl-6-hydroxyphenol. 2-Polyprenylphenol + Prephenate + Acceptor <=> 2-Polyprenyl-6-hydroxyphenol + Phenylpyruvate + CO2 + Reduced acceptor (R13439, EC 1.97.1.15). Catalysed by 2-(all-trans-polyprenyl)phenol 6-hydroxylase (prephenate) UbiU: DVA43_20910; 2-(all-trans-polyprenyl)phenol 6-hydroxylase (prephenate) UbiV: DVA43_20905.
5) 2-Polyprenyl-6-hydroxyphenol <=> 2-Polyprenyl-6-methoxyphenol. Reaction R08769 (DVA43_01895), as in step 5 of module M00117.
6) 2-Polyprenyl-6-methoxyphenol <=> 2-Methoxy-6-all-trans-polyprenyl-1,4-benzoquinol. 2-Polyprenyl-6-methoxyphenol + Prephenate + Acceptor <=> 2-Methoxy-6-all-trans-polyprenyl-1,4-benzoquinol + Phenylpyruvate + CO2 + Reduced acceptor (R13440, EC 1.97.1.15). Catalysed by 2-(all-trans-polyprenyl)phenol 6-hydroxylase (prephenate) UbiU: DVA43_20910; 2-(all-trans-polyprenyl)phenol 6-hydroxylase (prephenate) UbiV: DVA43_20905.
7) 2-Methoxy-6-all-trans-polyprenyl-1,4-benzoquinol <=> 5-Methoxy-2-methyl-3-(all-trans-polyprenyl)benzene-1,4-diol. Reaction R09737 (DVA43_19025), as in step 7 of module M00117.
8) 5-Methoxy-2-methyl-3-(all-trans-polyprenyl)benzene-1,4-diol <=> 3-Demethylubiquinol. 5-Methoxy-2-methyl-3-(all-trans-polyprenyl)benzene-1,4-diol + Prephenate + Acceptor <=> 3-Demethylubiquinol + Phenylpyruvate + CO2 + Reduced acceptor (R13441, EC 1.97.1.15). Catalysed by 2-(all-trans-polyprenyl)phenol 6-hydroxylase (prephenate) UbiU: DVA43_20910; 2-(all-trans-polyprenyl)phenol 6-hydroxylase (prephenate) UbiV: DVA43_20905.
9) 3-Demethylubiquinol <=> Ubiquinol. Reaction R12657 (DVA43_01895), as in step 9 of module M00117.

Shikimate pathway, phosphoenolpyruvate + erythrose-4P => chorismate (module M00022, complete in this genome):
1) Phosphoenolpyruvate + D-Erythrose 4-phosphate <=> 2-Dehydro-3-deoxy-D-arabino-heptonate 7-phosphate. Phosphoenolpyruvate + D-Erythrose 4-phosphate + H2O <=> 2-Dehydro-3-deoxy-D-arabino-heptonate 7-phosphate + Orthophosphate (R01826, EC 2.5.1.54). Catalysed by 3-deoxy-7-phosphoheptulonate synthase: DVA43_00140, DVA43_08140, DVA43_11195.
2) 2-Dehydro-3-deoxy-D-arabino-heptonate 7-phosphate <=> 3-Dehydroquinate. 2-Dehydro-3-deoxy-D-arabino-heptonate 7-phosphate <=> 3-Dehydroquinate + Orthophosphate (R03083, EC 4.2.3.4). Catalysed by 3-dehydroquinate synthase: DVA43_19815.
3) 3-Dehydroquinate <=> 3-Dehydroshikimate. 3-Dehydroquinate <=> 3-Dehydroshikimate + H2O (R03084, EC 4.2.1.10). Catalysed by 3-dehydroquinate dehydratase II: aroQ (DVA43_20415).
4) 3-Dehydroshikimate <=> Shikimate. Shikimate + NADP+ <=> 3-Dehydroshikimate + NADPH + H+ (R02413, EC 1.1.1.25). Catalysed by shikimate dehydrogenase: DVA43_20270.
5) Shikimate <=> Shikimate 3-phosphate. ATP + Shikimate <=> ADP + Shikimate 3-phosphate (R02412, EC 2.7.1.71). Catalysed by shikimate kinase: DVA43_12945, DVA43_19810.
6) Shikimate 3-phosphate <=> 5-O-(1-Carboxyvinyl)-3-phosphoshikimate. Phosphoenolpyruvate + Shikimate 3-phosphate <=> Orthophosphate + 5-O-(1-Carboxyvinyl)-3-phosphoshikimate (R03460, EC 2.5.1.19). Catalysed by 3-phosphoshikimate 1-carboxyvinyltransferase: aroA (DVA43_10100).
7) 5-O-(1-Carboxyvinyl)-3-phosphoshikimate <=> Chorismate. 5-O-(1-Carboxyvinyl)-3-phosphoshikimate <=> Chorismate + Orthophosphate (R01714, EC 4.2.3.5). Catalysed by chorismate synthase: DVA43_01490.

Tryptophan biosynthesis, chorismate => tryptophan (module M00023, complete in this genome):
1) Chorismate <=> Anthranilate. Chorismate + Ammonia <=> Anthranilate + Pyruvate + H2O (R00985, EC 4.1.3.27). Catalysed by anthranilate synthase component I: DVA43_04720; anthranilate synthase/phosphoribosyltransferase: DVA43_04715. Alternatively: Chorismate + L-Glutamine <=> Anthranilate + Pyruvate + L-Glutamate (R00986, EC 4.1.3.27). Catalysed by anthranilate synthase component I: DVA43_04720; anthranilate synthase/phosphoribosyltransferase: DVA43_04715.
2) Anthranilate <=> N-(5-Phospho-D-ribosyl)anthranilate. N-(5-Phospho-D-ribosyl)anthranilate + Diphosphate <=> Anthranilate + 5-Phospho-alpha-D-ribose 1-diphosphate (R01073, EC 2.4.2.18). Catalysed by anthranilate synthase/phosphoribosyltransferase: DVA43_04715.
3) N-(5-Phospho-D-ribosyl)anthranilate <=> 1-(2-Carboxyphenylamino)-1-deoxy-D-ribulose 5-phosphate (R03509, EC 5.3.1.24). Catalysed by indole-3-glycerol phosphate synthase / phosphoribosylanthranilate isomerase: DVA43_04710.
4) 1-(2-Carboxyphenylamino)-1-deoxy-D-ribulose 5-phosphate <=> Indoleglycerol phosphate. 1-(2-Carboxyphenylamino)-1-deoxy-D-ribulose 5-phosphate <=> Indoleglycerol phosphate + CO2 + H2O (R03508, EC 4.1.1.48). Catalysed by indole-3-glycerol phosphate synthase / phosphoribosylanthranilate isomerase: DVA43_04710.
5) Indoleglycerol phosphate <=> L-Tryptophan. L-Serine + Indoleglycerol phosphate <=> L-Tryptophan + D-Glyceraldehyde 3-phosphate + H2O (R02722, EC 4.2.1.20). Catalysed by tryptophan synthase alpha chain: DVA43_04700; tryptophan synthase beta chain: trpB (DVA43_04705).

Glyoxylate cycle (module M00012, complete in this genome):
1) Acetyl-CoA + Oxaloacetate <=> Citrate. Citrate + CoA <=> Acetyl-CoA + H2O + Oxaloacetate (R00351, EC 2.3.3.1). Catalysed by citrate synthase: DVA43_11345.
2) Citrate <=> cis-Aconitate. Citrate <=> cis-Aconitate + H2O (R01325, EC 4.2.1.3). Catalysed by aconitate hydratase 2 / 2-methylisocitrate dehydratase: acnB (DVA43_13895); aconitate hydratase A / 2-methylisocitrate dehydratase: acnA (DVA43_04800).
3) cis-Aconitate <=> Isocitrate. Isocitrate <=> cis-Aconitate + H2O (R01900, EC 4.2.1.3). Catalysed by aconitate hydratase 2 / 2-methylisocitrate dehydratase: acnB; aconitate hydratase A / 2-methylisocitrate dehydratase: acnA.
4) Isocitrate <=> Glyoxylate. Isocitrate <=> Succinate + Glyoxylate (R00479, EC 4.1.3.1). Catalysed by isocitrate/methylisocitrate lyase: DVA43_16450.
5) Acetyl-CoA + Glyoxylate <=> (S)-Malate. (S)-Malate + CoA <=> Acetyl-CoA + H2O + Glyoxylate (R00472, EC 2.3.3.9). Catalysed by malate synthase: DVA43_16455.
6) (S)-Malate <=> Oxaloacetate. (S)-Malate + NAD+ <=> Oxaloacetate + NADH + H+ (R00342, EC 1.1.1.37). Catalysed by malate dehydrogenase: DVA43_20525.

Threonine biosynthesis, aspartate => homoserine => threonine (module M00018, complete in this genome):
1) L-Aspartate <=> 4-Phospho-L-aspartate. ATP + L-Aspartate <=> ADP + 4-Phospho-L-aspartate (R00480, EC 2.7.2.4). Catalysed by aspartate kinase: lysC (DVA43_16390); bifunctional aspartokinase / homoserine dehydrogenase 1: DVA43_14405; bifunctional aspartokinase / homoserine dehydrogenase 2: DVA43_18570.
2) 4-Phospho-L-aspartate <=> L-Aspartate 4-semialdehyde. L-Aspartate 4-semialdehyde + Orthophosphate + NADP+ <=> 4-Phospho-L-aspartate + NADPH + H+ (R02291, EC 1.2.1.11). Catalysed by aspartate-semialdehyde dehydrogenase: asd (DVA43_19610).
3) L-Aspartate 4-semialdehyde <=> L-Homoserine. L-Homoserine + NAD+ <=> L-Aspartate 4-semialdehyde + NADH + H+ (R01773, EC 1.1.1.3). Catalysed by bifunctional aspartokinase / homoserine dehydrogenase 1: DVA43_14405; bifunctional aspartokinase / homoserine dehydrogenase 2: DVA43_18570. Alternatively: L-Homoserine + NADP+ <=> L-Aspartate 4-semialdehyde + NADPH + H+ (R01775, EC 1.1.1.3). Catalysed by bifunctional aspartokinase / homoserine dehydrogenase 1: DVA43_14405; bifunctional aspartokinase / homoserine dehydrogenase 2: DVA43_18570.
4) L-Homoserine <=> O-Phospho-L-homoserine. ATP + L-Homoserine <=> ADP + O-Phospho-L-homoserine (R01771, EC 2.7.1.39). Catalysed by homoserine kinase: DVA43_14400.
5) O-Phospho-L-homoserine <=> L-Threonine. O-Phospho-L-homoserine + H2O <=> L-Threonine + Orthophosphate (R01466, EC 4.2.3.1). Catalysed by threonine synthase: DVA43_14395.

Lycopene biosynthesis, geranylgeranyl-PP => lycopene (module M00097, complete in this genome):
1) Geranylgeranyl diphosphate <=> Prephytoene diphosphate. 2 Geranylgeranyl diphosphate <=> Diphosphate + Prephytoene diphosphate (R02065, EC 2.5.1.32). Catalysed by 15-cis-phytoene synthase: DVA43_10550.
2) Prephytoene diphosphate <=> 15-cis-Phytoene. Prephytoene diphosphate <=> Diphosphate + 15-cis-Phytoene (R04218, EC 2.5.1.32). Catalysed by 15-cis-phytoene synthase: DVA43_10550.
3) 15-cis-Phytoene <=> 15,9'-dicis-Phytofluene. Reaction R09653. No gene is listed for this step.
4) 15,9'-dicis-Phytofluene <=> 9,15,9'-tricis-zeta-Carotene. Reaction R09654. No gene is listed for this step.
5) 9,15,9'-tricis-zeta-Carotene <=> 9,9'-dicis-zeta-Carotene. Reaction R09655. No gene is listed for this step.
6) 9,9'-dicis-zeta-Carotene <=> 7,9,9'-tricis-Neurosporene. Reaction R09656. No gene is listed for this step.
7) 7,9,9'-tricis-Neurosporene <=> 7,9,7',9'-tetracis-Lycopene. Reaction R09658. No gene is listed for this step.
8) 7,9,7',9'-tetracis-Lycopene <=> Lycopene. Reaction R07512. No gene is listed for this step.
9) From the product of step 2: 15-cis-Phytoene <=> all-trans-Phytofluene. 15-cis-Phytoene + Acceptor <=> all-trans-Phytofluene + Reduced acceptor (R09692, EC 1.3.99.28, 1.3.99.29, 1.3.99.31). Catalysed by phytoene desaturase: crtI (DVA43_10555).
10) all-trans-Phytofluene <=> all-trans-zeta-Carotene. all-trans-Phytofluene + Acceptor <=> all-trans-zeta-Carotene + Reduced acceptor (R04787, EC 1.3.99.28, 1.3.99.29, 1.3.99.31). Catalysed by phytoene desaturase: crtI.
11) all-trans-zeta-Carotene <=> all-trans-Neurosporene. all-trans-zeta-Carotene + Reduced acceptor + Oxygen <=> all-trans-Neurosporene + 2 H2O + Acceptor (R04798, EC 1.3.99.26, 1.3.99.28, 1.3.99.31). Catalysed by phytoene desaturase: crtI.
12) all-trans-Neurosporene <=> Lycopene. all-trans-Neurosporene + Reduced acceptor + Oxygen <=> Lycopene + Acceptor + 2 H2O (R04800, EC 1.3.99.26, 1.3.99.31). Catalysed by phytoene desaturase: crtI.

Trehalose biosynthesis, D-glucose-1P => trehalose (module M00565, complete in this genome):
1) D-Glucose 1-phosphate <=> ADP-glucose. ATP + D-Glucose 1-phosphate <=> Diphosphate + ADP-glucose (R00948, EC 2.7.7.27). Catalysed by glucose-1-phosphate adenylyltransferase: glgC (DVA43_19625).
2) ADP-glucose <=> Amylose. ADP-glucose + Amylose <=> ADP + Amylose (R02421, EC 2.4.1.21). Catalysed by starch synthase: DVA43_19630.
3) Amylose <=> Starch (R02110, EC 2.4.1.18). Catalysed by 1,4-alpha-glucan branching enzyme: glgB (DVA43_19615).
4) Starch <=> Maltodextrin. Starch + n H2O <=> (n+1) Maltodextrin (R11261, EC 3.2.1.68). Catalysed by isoamylase: glgX (DVA43_06375).
5) Maltodextrin <=> 1-alpha-D-[(1->4)-alpha-D-Glucosyl](n-1)-alpha-D-glucopyranoside (R01824, EC 5.4.99.15). Catalysed by (1->4)-alpha-D-glucan 1-alpha-D-glucosylmutase: treY (DVA43_06370).
6) 1-alpha-D-[(1->4)-alpha-D-Glucosyl](n-1)-alpha-D-glucopyranoside <=> alpha,alpha-Trehalose. 1-alpha-D-[(1->4)-alpha-D-Glucosyl](n-1)-alpha-D-glucopyranoside + H2O <=> alpha,alpha-Trehalose + Maltodextrin (R11256, EC 3.2.1.141). Catalysed by maltooligosyltrehalose trehalohydrolase: treZ (DVA43_06365).

Pantothenate biosynthesis, valine/L-aspartate => pantothenate (module M00119, complete in this genome):
1) L-Valine <=> 3-Methyl-2-oxobutanoic acid. Reaction R01214 (ilvE), as in step 5 of module M00019.
2) 3-Methyl-2-oxobutanoic acid <=> 2-Dehydropantoate. 5,10-Methylenetetrahydrofolate + 3-Methyl-2-oxobutanoic acid + H2O <=> Tetrahydrofolate + 2-Dehydropantoate (R01226, EC 2.1.2.11). Catalysed by 3-methyl-2-oxobutanoate hydroxymethyltransferase: panB (DVA43_13785).
3) 2-Dehydropantoate <=> (R)-Pantoate. (R)-Pantoate + NADP+ <=> 2-Dehydropantoate + NADPH + H+ (R02472, EC 1.1.1.169). Catalysed by 2-dehydropantoate 2-reductase: DVA43_12760.
4) New starting compound: L-Aspartate <=> beta-Alanine. L-Aspartate <=> beta-Alanine + CO2 (R00489, EC 4.1.1.11). Catalysed by aspartate 1-decarboxylase: panD (DVA43_13795).
5) (R)-Pantoate + beta-Alanine <=> Pantothenate. ATP + (R)-Pantoate + beta-Alanine <=> AMP + Diphosphate + Pantothenate (R02473, EC 6.3.2.1). Catalysed by pantoate--beta-alanine ligase: DVA43_13790.

Leucine biosynthesis, 2-oxoisovalerate => 2-oxoisocaproate (module M00432, complete in this genome):
1) 3-Methyl-2-oxobutanoic acid + Acetyl-CoA <=> alpha-Isopropylmalate. alpha-Isopropylmalate + CoA <=> Acetyl-CoA + 3-Methyl-2-oxobutanoic acid + H2O (R01213, EC 2.3.3.13). Catalysed by 2-isopropylmalate synthase: leuA (DVA43_09595), DVA43_14120.
2) alpha-Isopropylmalate <=> (2R,3S)-3-Isopropylmalate. alpha-Isopropylmalate <=> 2-Isopropylmaleate + H2O (R03968, EC 4.2.1.33). Catalysed by 3-isopropylmalate/(R)-2-methylmalate dehydratase large subunit: leuC (DVA43_14130); 3-isopropylmalate/(R)-2-methylmalate dehydratase small subunit: leuD (DVA43_14135). Then: (2R,3S)-3-Isopropylmalate <=> 2-Isopropylmaleate + H2O (R04001, EC 4.2.1.33). Catalysed by 3-isopropylmalate/(R)-2-methylmalate dehydratase large subunit: leuC; 3-isopropylmalate/(R)-2-methylmalate dehydratase small subunit: leuD.
3) (2R,3S)-3-Isopropylmalate => 4-Methyl-2-oxopentanoate. (2R,3S)-3-Isopropylmalate + NAD+ <=> (2S)-2-Isopropyl-3-oxosuccinate + NADH + H+ (R04426, EC 1.1.1.85). Catalysed by 3-isopropylmalate dehydrogenase: leuB (DVA43_14125). Then: 4-Methyl-2-oxopentanoate + CO2 <=> (2S)-2-Isopropyl-3-oxosuccinate (R01652). Non-enzymatic.

Zeaxanthin biosynthesis, lycopene => beta-carotene => zeaxanthin (module M01045, complete in this genome):
1) Lycopene <=> gamma-Carotene (R05341, EC 5.5.1.19). Catalysed by lycopene beta-cyclase: crtY (DVA43_10560).
2) gamma-Carotene <=> beta-Carotene (R03824, EC 5.5.1.19). Catalysed by lycopene beta-cyclase: crtY.
3) beta-Carotene <=> beta-Cryptoxanthin. beta-Carotene + 2 Reduced ferredoxin + H+ + Oxygen <=> beta-Cryptoxanthin + 2 Oxidized ferredoxin + H2O (R07558, EC 1.14.15.24). Catalysed by beta-carotene 3-hydroxylase: DVA43_10545.
4) beta-Cryptoxanthin <=> Zeaxanthin. beta-Cryptoxanthin + 2 Reduced ferredoxin + H+ + Oxygen <=> Zeaxanthin + 2 Oxidized ferredoxin + H2O (R07559, EC 1.14.15.24). Catalysed by beta-carotene 3-hydroxylase: DVA43_10545.

Phenylalanine biosynthesis, chorismate => phenylpyruvate => phenylalanine (module M00024, complete in this genome):
1) Chorismate <=> Prephenate (R01715, EC 5.4.99.5). Catalysed by chorismate mutase / prephenate dehydratase: DVA43_00155; chorismate mutase / prephenate dehydrogenase: DVA43_00145.
2) Prephenate <=> Phenylpyruvate. Prephenate <=> Phenylpyruvate + H2O + CO2 (R01373, EC 4.2.1.51). Catalysed by chorismate mutase / prephenate dehydratase: DVA43_00155.
3) Phenylpyruvate <=> L-Phenylalanine. L-Phenylalanine + 2-Oxoglutarate <=> Phenylpyruvate + L-Glutamate (R00694, EC 2.6.1.1, 2.6.1.57, 2.6.1.9). Catalysed by aspartate aminotransferase: DVA43_10000; histidinol-phosphate aminotransferase: DVA43_02900; aromatic-amino-acid transaminase: DVA43_16265.

C10-C20 isoprenoid biosynthesis, bacteria (module M00364, complete in this genome):
1) Dimethylallyl diphosphate + Isopentenyl diphosphate <=> Geranyl diphosphate. Dimethylallyl diphosphate + Isopentenyl diphosphate <=> Diphosphate + Geranyl diphosphate (R01658, EC 2.5.1.1). Catalysed by farnesyl diphosphate synthase: DVA43_12780; geranylgeranyl diphosphate synthase, type II: DVA43_10570.
2) Geranyl diphosphate + Isopentenyl diphosphate <=> trans,trans-Farnesyl diphosphate. Geranyl diphosphate + Isopentenyl diphosphate <=> Diphosphate + trans,trans-Farnesyl diphosphate (R02003, EC 2.5.1.10). Catalysed by farnesyl diphosphate synthase: DVA43_12780; geranylgeranyl diphosphate synthase, type II: DVA43_10570.
3) trans,trans-Farnesyl diphosphate + Isopentenyl diphosphate <=> Geranylgeranyl diphosphate. trans,trans-Farnesyl diphosphate + Isopentenyl diphosphate <=> Diphosphate + Geranylgeranyl diphosphate (R02061, EC 2.5.1.29). Catalysed by geranylgeranyl diphosphate synthase, type II: DVA43_10570.

Cysteine biosynthesis, serine => cysteine (module M00021, complete in this genome):
1) L-Serine <=> O-Acetyl-L-serine. L-Serine + Acetyl-CoA <=> O-Acetyl-L-serine + CoA (R00586, EC 2.3.1.30). Catalysed by serine O-acetyltransferase: DVA43_16955.
2) O-Acetyl-L-serine + Hydrogen sulfide <=> L-Cysteine. O-Acetyl-L-serine + Hydrogen sulfide <=> L-Cysteine + Acetate (R00897, EC 2.5.1.47). Catalysed by cysteine synthase: cysK (DVA43_01195), DVA43_12645.

Heme biosynthesis, plants and bacteria, glutamate => heme (module M00121, partly present):
1) L-Glutamate <=> L-Glutamyl-tRNA(Glu). tRNA(Glu) + L-Glutamate + ATP <=> L-Glutamyl-tRNA(Glu) + Diphosphate + AMP (R05578, EC 6.1.1.17). Catalysed by glutamyl-tRNA synthetase: DVA43_01260.
2) L-Glutamyl-tRNA(Glu) <=> (S)-4-Amino-5-oxopentanoate. Reaction R04109. No gene is listed for this step.
3) (S)-4-Amino-5-oxopentanoate <=> 5-Aminolevulinate. 5-Aminolevulinate <=> (S)-4-Amino-5-oxopentanoate (R02272, EC 5.4.3.8). Catalysed by glutamate-1-semialdehyde 2,1-aminomutase: hemL (DVA43_13720).
